One subsystem of Lactobacillus casei KL1-Liu (Tjmoutinho/Lactobacillus), a genome-scale metabolic model of Lacticaseibacillus casei: 23 reactions and 34 genes.
The model file names no subsystems; reactions are grouped by the subsystem or pathway that their identifiers have in BiGG, VMH, KEGG or MetaCyc, so a group may be only a fragment of its pathway.

reaction | equation | compartment | EC | gene rule | PMID
ATP:oxaloacetate carboxy-lyase (transphosphorylating;phosphoenolpyruvate-forming) | ATP + Oxaloacetate → ADP + CO2 + Phosphoenolpyruvate | cytosol | 4.1.1.49 | 1582_._26_._peg_._379 | -
ITP:oxaloacetate carboxy-lyase (adding ITP; phosphoenolpyruvate-forming) | Oxaloacetate + ITP ⇌ CO2 + Phosphoenolpyruvate + IDP | cytosol | 4.1.1.32 | 1582_._26_._peg_._567 | -
ATP:pyruvate 2-O-phosphotransferase | ATP + Pyruvate ⇌ ADP + Phosphoenolpyruvate + H+ | cytosol | 2.7.1.40 | 1582_._26_._peg_._792 | -
2-phospho-D-glycerate hydro-lyase (phosphoenolpyruvate-forming) | 2-Phospho-D-glycerate ⇌ H2O + Phosphoenolpyruvate | cytosol | 4.2.1.11 | 1582_._26_._peg_._1035 or 1582_._26_._peg_._1929 | -
Salicin 6-phosphate glucohydrolase | H2O + Salicin-6P → beta-D-Glucose 6-phosphate + Saligenin | cytosol | 3.2.1.86 | (1582_._26_._peg_._1292 or 1582_._26_._peg_._1336 or 1582_._26_._peg_._2196 or 1582_._26_._peg_._419 or 1582_._26_._peg_._58) or (1582_._26_._peg_._1292 or 1582_._26_._peg_._1336 or 1582_._26_._peg_._2196 or 1582_._26_._peg_._419 or 1582_._26_._peg_._58) | -
beta-D-Glucose 6-phosphate ketol-isomerase | beta-D-Glucose 6-phosphate ⇌ D-fructose-6-phosphate | cytosol | 5.3.1.9 | 1582_._26_._peg_._83 | -
ATP:beta-D-glucose 6-phosphotransferase | ATP + beta-D-Glucose ⇌ ADP + H+ + beta-D-Glucose 6-phosphate | cytosol | 2.7.1.1, 2.7.1.2 | 1582_._26_._peg_._536 | -
alpha-D-Glucose 6-phosphate ketol-isomerase | D-glucose-6-phosphate ⇌ beta-D-Glucose 6-phosphate | cytosol | 5.1.3.15, 5.3.1.9 | 1582_._26_._peg_._83 | -
D-Glyceraldehyde-3-phosphate:NAD+ oxidoreductase(phosphorylating) | NAD + Phosphate + Glyceraldehyde3-phosphate ⇌ NADH + H+ + 1,3-Bisphospho-D-glycerate | cytosol | 1.2.1.12, 1.2.1.59 | 1582_._26_._peg_._1032 | -
ATP:3-phospho-D-glycerate 1-phosphotransferase | ATP + 3-Phosphoglycerate ⇌ ADP + 1,3-Bisphospho-D-glycerate | cytosol | 2.7.2.3 | 1582_._26_._peg_._1033 | -
3-phospho-D-glycerate 1,2-phosphomutase | H+ + 1,3-Bisphospho-D-glycerate ⇌ DPG | cytosol | 5.4.2.1, 5.4.2.4 | 1582_._26_._peg_._1012 | -
GTP:oxaloacetate carboxy-lyase (adding GTP;phosphoenolpyruvate-forming) | Oxaloacetate + GTP → CO2 + GDP + Phosphoenolpyruvate | cytosol | 4.1.1.32 | 1582_._26_._peg_._567 | -
(S)-Lactate:NAD+ oxidoreductase | NAD + L-Lactate ⇌ NADH + Pyruvate + H+ | cytosol | 1.1.1.27 | (1582_._26_._peg_._1995 or 1582_._26_._peg_._2013 or 1582_._26_._peg_._216 or 1582_._26_._peg_._274) or (1582_._26_._peg_._1995 or 1582_._26_._peg_._2013 or 1582_._26_._peg_._216 or 1582_._26_._peg_._274) | -
pyruvate:thiamin diphosphate acetaldehydetransferase (decarboxylating) | Pyruvate + TPP + H+ → CO2 + 2-Hydroxyethyl-ThPP | cytosol | 1.2.4.1, 2.2.1.6, 4.1.1.1 | 1582_._26_._peg_._2506 or (1582_._26_._peg_._2009 and 1582_._26_._peg_._2010) | -
2-(alpha-Hydroxyethyl)thiamine diphosphate:lipoamide | Lipoamide + 2-Hydroxyethyl-ThPP ⇌ TPP + S-Acetyldihydrolipoamide | cytosol | 1.2.4.1 | 1582_._26_._peg_._2009 and 1582_._26_._peg_._2010 | -
acetyl-CoA:enzyme N6-(dihydrolipoyl)lysine S-acetyltransferase | Acetyl-CoA + Dihydrolipoamide ⇌ CoA + S-Acetyldihydrolipoamide | cytosol | 2.3.1.12 | 1582_._26_._peg_._2011 | -
D-glyceraldehyde-3-phosphate aldose-ketose-isomerase | Glyceraldehyde3-phosphate ⇌ Glycerone-phosphate | cytosol | 5.3.1.1 | 1582_._26_._peg_._1034 or 1582_._26_._peg_._1481 | -
D-Glucose-1-phosphate:D-glucose-1-phosphate 6-phosphotransferase | 2 H+ + 2 Glucose-1-phosphate ⇌ D-Glucose + alpha-D-glucose-1,6-biphosphate | cytosol | 2.7.1.41 | 1582_._26_._peg_._2690 or 1582_._26_._peg_._2691 | -
D-glucose 1-epimerase | D-Glucose ⇌ beta-D-Glucose | cytosol | 5.1.3.3 | 1582_._26_._peg_._1351 or 1582_._26_._peg_._405 | -
Arbutin 6-phosphate glucohydrolase | H2O + Arbutin-6P → Quinol + beta-D-Glucose 6-phosphate | cytosol | 3.2.1.86 | (1582_._26_._peg_._1292 or 1582_._26_._peg_._1336 or 1582_._26_._peg_._2196 or 1582_._26_._peg_._419 or 1582_._26_._peg_._58) or (1582_._26_._peg_._1292 or 1582_._26_._peg_._1336 or 1582_._26_._peg_._2196 or 1582_._26_._peg_._419 or 1582_._26_._peg_._58) | -
2-Phospho-D-glycerate 2,3-phosphomutase | 2-Phospho-D-glycerate ⇌ 3-Phosphoglycerate | cytosol | 5.4.2.1, 5.4.2.11, 5.4.2.12 | 1582_._26_._peg_._1237 or 1582_._26_._peg_._1557 | -
Ethanol:NAD+ oxidoreductase | NAD + Ethanol ⇌ NADH + H+ + Acetaldehyde | cytosol | 1.1.1.1, 1.1.1.71 | (1582_._26_._peg_._1867 or 1582_._26_._peg_._311) or (1582_._26_._peg_._1867 or 1582_._26_._peg_._311) | -
alpha-D-Glucose 1-phosphate 1,6-phosphomutase | Glucose-1-phosphate ⇌ D-glucose-6-phosphate | cytosol | 5.4.2.2, 5.4.2.5 | 1582_._26_._peg_._1052 | -

Subsystem: Glycolysis / Gluconeogenesis